Citrate cycle (TCA cycle) in Saccharomyces cerevisiae
Subsystem of Saccharomyces cerevisiae-O-971.67342882049 (SandraCastilloPriego/CarveFungi), a genome-scale metabolic model of Saccharomyces cerevisiae. It holds 9 reactions and 12 genes.
The model file names no subsystems; reactions are grouped by the subsystem or pathway that their identifiers have in BiGG, VMH, KEGG or MetaCyc, so a group may be only a fragment of its pathway.

1. (S)-malate:NAD+ oxidoreductase (1.1.1.37|1.1.1.299) (UF00231_C)
   (S)-malate + NAD(1-) → H+ + NADH(2-) + oxaloacetate(2-)  (cytosol)
   Genes: NP_014515.2 or NP_010205.1

2. Succinate:CoA ligase (ADP-forming) (6.2.1.5) (UF02353_M)
   ADP(3-) + phosphate + succinyl-CoA ⇌ ATP(4-) + coenzyme A(4-) + succinate(2-)  (mitochondrion)
   Genes: NP_011760.3

3. Complex II (1.3.5.1) (UF00664_M), EC 1.3.5.4
   ubiquinone-6 + succinate(2-) → fumarate(2-) + ubiquinol-6  (mitochondrion)
   Genes: NP_012774.1 or NP_012490.1

4. (S)-malate hydro-lyase (fumarate-forming) (4.2.1.2) (UF02089_M)
   fumarate(2-) + H2O → (S)-malate  (mitochondrion)
   Genes: NP_015061.1

5. (S)-malate:NAD+ oxidoreductase (1.1.1.37|1.1.1.299) (UF00231_M)
   (S)-malate + NAD(1-) ⇌ H+ + NADH(2-) + oxaloacetate(2-)  (mitochondrion)
   Genes: NP_012838.1

6. acetyl-CoA:oxaloacetate C-acetyltransferase (thioester-hydrolysing) (2.3.3.1|2.3.3.3|2.3.3.16) (UF01062_M)
   acetyl-CoA(4-) + H2O + oxaloacetate(2-) → citrate(3-) + coenzyme A(4-) + H+  (mitochondrion)
   Genes: NP_015325.1 or NP_014398.1

7. citrate hydro-lyase (cis-aconitate-forming) (4.2.1.3) (UF02094_M)
   citrate(3-) ⇌ cis-aconitate(3-) + H2O  (mitochondrion)
   Genes: NP_013407.1

8. isocitrate hydro-lyase (cis-aconitate-forming) (4.2.1.3) (UF02095_M)
   cis-aconitate(3-) + H2O ⇌ isocitric acid  (mitochondrion)
   Genes: NP_013407.1

9. isocitrate:NAD+ oxidoreductase (decarboxylating) (1.1.1.41|1.1.1.286) (UF00248_M)
   isocitric acid + NAD(1-) → 2-oxoglutarate + CO2 + NADH(2-)  (mitochondrion)
   Genes: NP_014361.1 or NP_014779.1